# GTP Degradation and Molybdenum Cofactor Biosynthesis (SMP0454069)

Organism: Proteus mirabilis HI4320
Category: Metabolite Pathway / Metabolic
Propagated by homology from SMP0001902

## Description
GTP, produced in the nucleotide de novo biosyntheis pathway, interacts with a water molecule through a GTP cyclohydrolase resulting in a formate, hydrogen ion and a 7,8-dihydroneopterin 3'-triphosphate. The latter compound interacts with a water molecule through a dihydroneopterin triphosphate pyrophosphohydrolase resulting in the release of a pyrophosphate, a hydrogen ion and a 7,8-dihydroneopterin 3'-phosphate. The latter compound interacts with water spontaneously resulting in the release of a phosphate and a 7,8 dihydroneopterin. The latter compound interacts with a dihydroneopterin aldolase resulting in the release of a glycolaldehyde and a 6-hydroxymethyl-7,8-dihydropterin. This compound then is then diphosphorylated by reacting with a ATP driven 6-hydroxymethyl-7,8-dihydropterin pyrophosphokinase resulting in the release of a hydrogen ion, an AMP and 6-hydroxymethyl-7,8-dihydropterin diphosphate. GTP interacts with a cyclic pyranopterin monophosphate synthase resulting in the release of a diphosphate and a cyclic pyranopterin phosphate. The latter compound interacts with a thiocarboxylated small subunit of molybdopterin synthase (a protein) and a water molecule through a molybdopterin synthase resulting in the release of 4 hydrogen ions, 2 small subunits of molybdopterin synthase and a molybdopterin. The molybdopterin interacts with an ATP and a hydrogen ion through a molybdopterin adenylyltransferase resulting in the release of a diphosphate and a molybdopterin adenine dinucleotide. The latter compound is then metabolized by a hydrogen ion and a molybdate through a molybdopterin molybdenumtransferase resulting in the release of an AMP, a water molecule and a molybdopterin cofactor. The molybdopterin cofactor can procede to the guanylyl molybdenum cofactor biosynthesis pathway or it can be metabolized into a cytidylyl molybdenum cofactor by interacting with a CTP and a hydrogen ion through a molybdenym cofactor cytidylyltransferase resulting in the release of a pyrophosphate and a cytidyllyl molybdenum cofactor